AGORA2 Streptococcus agalactiae BSU167, a genome-scale metabolic model of Streptococcus agalactiae BSU167: subsystems with one or two reactions

- 2-Hydroxymuconate ⇌ 4-Oxalocrotonate in the cytosol. 4-oxalocrotonate tautomerase (EC 5.3.2.6), encoded by SAG0110_RS114025.
- 2-Carboxy-2,5-dihydro-5-oxofuran-2-acetate + H+ → 5-Oxo-4,5-dihydrofuran-2-acetate + CO2 in the cytosol. 4-carboxymuconolactone decarboxylase (EC 4.1.1.44), encoded by QOR44_RS02390 [WP_000660666.1] or SAG0110_RS122425.
Subsystem: Benzoate degradation

- ATP + Dimethylallyl diphosphate + H+ ⇌ Isopentenyladenosine-5-triphosphate + Diphosphate in the cytosol. 2-Isopentenyl-diphosphate:ATP delta2-isopentenyltransferase, encoded by WP_000690162.1 or SAG0110_RS114055.
- ADP + Dimethylallyl diphosphate + H+ ⇌ Isopnetenyladenosine-5-diphosphate + Diphosphate in the cytosol. 2-Isopentenyl-diphosphate:ADP delta2-isopentenyltransferase, encoded by WP_000690162.1 or SAG0110_RS114055.
Subsystem: Zeatin biosynthesis

- (Hydroxymethylphenyl)succinyl-CoA + NAD+ ⇌ Benzoylsuccinyl-CoA + H+ + NADH in the cytosol. (3S)-3-Hydroxyacyl-CoA:NAD+ oxidoreductase, encoded by SAG0110_RS117230.
- 4-Methylmuconolactone ⇌ 3-Methylmuconolactone in the cytosol. 4-Carboxymethyl-4-methylbut-2-en-1,4-olide methylmutase, encoded by WP_001182532.1.
Subsystem: Toluene degradation

- 3-hydroxypropanoyl-CoA(4-) ⇌ H2O + acryloyl-CoA(4-) in the cytosol. 3-Hydroxypropionyl-CoA hydro-lyase, encoded by WP_000667365.1.
Subsystem: Carbon fixation pathways in prokaryotes

- Apigenin 7-O-beta-D-glucoside + UDP-apiose ⇌ Apigenin 7-O-[beta-D-apiosyl-(1->2)-beta-D-glucoside] + H+ + UDP in the cytosol. UDP-apiose:apigenin 7-O-beta-D-glucoside 2-O-beta-D-apiofuranosyltransferase, encoded by SAG0110_RS114445.
- Digalacturonate + H2O ⇌ 2 D-Galacturonate in the cytosol. Digalacturonate hydrolase, encoded by SAG0110_RS120830.
Subsystem: Plant polysaccharide degradation

- CMP-N-acetyl-beta-neuraminate(2-) + alpha-N-acetylneuraminosyl-(2->3)-beta-D-galactosyl-(1->4)-beta-D-glucosylceramide(1-) ⇌ CMP + GD3 + H+ in the cytosol. CMP-N-acetylneuraminate:alpha-N-acetylneuraminyl-2,3-beta-D-galactoside alpha-2,8-N-acetylneuraminyltransferase, encoded by SAG0110_RS122075.
- alpha-N-Acetylneuraminyl-2,3-beta-D-galactosyl-R + CMP-N-acetyl-beta-neuraminate(2-) ⇌ alpha-N-Acetylneuraminyl-2,8-alpha-N-acetylneuraminyl-2,3-beta-D- galactosyl-R + CMP + H+ in the cytosol. CMP-N-acetylneuraminate:alpha-N-acetylneuraminyl-2,3-beta-D-galactoside alpha-2,8-N-acetylneuraminyltransferase, encoded by SAG0110_RS122075.
Subsystem: N-glycan degradation

- L-ascorbate-6-phosphate + H2O → 3-keto-L-gulonate-6-phosphate + H+ in the cytosol. L-ascorbate 6-phosphate lactonase (EC 3.1.1.-), encoded by SAG0110_RS121185.
- D-Galactarate → 5-Dehydro-4-deoxy-D-glucarate + H2O in the cytosol. galactarate dehydratase (EC 4.2.1.42), encoded by WP_000277598.1 or SAG0110_RS116200 or SAG0110_RS113890.
Subsystem: Ascorbate and aldarate metabolism

- Holocarboxylase (biotin covalent bound to Lys residue of apoC) + ATP + Bicarbonate → ADP + Carboxybiotin-carboxyl-carrier protein + H+ + phosphate in the cytosol. biotin-carboxyl-carrier-protein:carbon-dioxide ligase (ADP-forming), encoded by (unknown gene and SAG0110_RS114655 and SAG0110_RS114645 and SAG0110_RS119110) or WP_001084004.1.
- S-Adenosyl-L-methionine + Dethiobiotin + Sulfur → Biotin + 5-Deoxyadenosine + H+ + L-methionine in the cytosol. Biotin synthase (EC 2.8.1.6), encoded by WP_000009961.1 or SAG0110_RS122235.
Subsystem: Biotin metabolism

- Biuret + H2O ⇌ Allophanate + Ammonium in the cytosol. biuret amidohydrolase, encoded by WP_000594935.1 or SAG0110_RS120970 or SAG0110_RS115780 or def [WP_001272875.1].
- Biuret + H2O + H+ ⇌ CO2 + Ammonium + Urea in the cytosol. Biuret amidohydrolase, encoded by SAG0110_RS115780 or SAG0110_RS120970 or def [WP_001272875.1] or WP_000594935.1.
Subsystem: Atrazine degradation

- (3S)-Citryl-CoA ⇌ Acetyl-CoA + H+ + Oxaloacetate in the cytosol. (3S)-citryl-CoA oxaloacetate-lyase (acetyl-CoA-forming), encoded by SAG0110_RS122720 or WP_000134312.1.
- 2-Oxobutanoate + CO2 ⇌ H+ + Methyloxaloacetate in the cytosol. methyloxaloacetate carboxy-lyase (2-oxobutanoate-forming), encoded by SAG0110_RS115735 or WP_000348821.1.
Subsystem: C5-branched dibasic acid metabolism

- 25(S)-trihydroxycoprostanoyl-CoA + NAD+ ⇌ 3a,7a-Dihydroxy-5b-24-oxocholestanoyl-CoA + H+ + NADH in the cytosol. 3alpha,7alpha,24-trihydroxy-5beta-cholestanoyl-CoA oxidoreductase (NAD), encoded by SAG0110_RS117230.
Subsystem: Steroid metabolism

- L-Glutamyl-tRNA(Glu) + H+ + NADPH → L-Glutamate 1-semialdehyde + NADP+ + tRNA (Glu) in the cytosol. glutamyl-tRNA reductase (EC 1.2.1.70), no gene assigned.
- ATP + L-glutamate + tRNA (Glu) → AMP + L-Glutamyl-tRNA(Glu) + Diphosphate in the cytosol. Glutamyl-tRNA synthetase (EC 6.1.1.17), encoded by SAG0110_RS113100.
Subsystem: tRNA Charging

- H2O + sphingomyelin betaine → choline phosphate(1-) + N-acylsphingosine + H+ in the cytosol. Sphingomyelin Phosphodiesterase (EC 3.1.4.12), encoded by SAG0110_RS120750 or WP_000033934.1.
Subsystem: Sphingolipid metabolism

- H2O + Isochorismate → 2,3-Dihydro-2,3-dihydroxybenzoate + Pyruvate in the cytosol. isochorismatase (EC 3.3.2.1), encoded by WP_000158740.1 or WP_000128173.1 or SAG0110_RS117295.
Subsystem: Biosynthesis of siderophore group nonribosomal peptides

- CTP + 3-Deoxy-D-manno-2-octulosonate → CMP-3-deoxy-D-manno-octulosonate + Diphosphate in the cytosol. 3-deoxy-manno-octulosonate cytidylyltransferase (EC 2.7.7.38), encoded by QOR44_RS09075 [WP_000664686.1] or SAG0110_RS120875.
- dTDP-4-dehydro-6-deoxy-L-mannose(2-) + H+ + NADPH ⇌ dTDP-L-rhamnose + NADP+ in the cytosol. dTDP-4-dehydrorhamnose reductase, reversible (EC 1.1.1.133), encoded by SAG0110_RS116240 or SAG0110_RS116240.
Subsystem: Lipopolysaccharide biosynthesis

- Protein serine ⇌ [Protein]-D-serine in the cytosol. [Protein]-L-serine epimerase, encoded by SAG0110_RS117575 or WP_000378349.1.
- ATP + Protein histidine → ADP + H+ + Protein N-pros-phosphohistidine in the cytosol. ATP:protein-L-histidine N(pi)-phosphotransferase, encoded by WP_000047534.1 or SAG0110_RS120450.
Subsystem: Histone phosphorylation

- cis-2-Methyl-5-isopropylhexa-2,5-dienal + H2O + NAD+ ⇌ cis-2-Methyl-5-isopropylhexa-2,5-dienoic acid + 2 H+ + NADH in the cytosol. cis-2-Methyl-5-isopropylhexa-2,5-dienal dehydrogenase, encoded by WP_000542446.1 or SAG0110_RS118180.
- H2O + NAD+ + trans-2-Methyl-5-isopropylhexa-2,5-dienal ⇌ 2 H+ + NADH + trans-2-Methyl-5-isopropylhexa-2,5-dienoic acid in the cytosol. trans-2-Methyl-5-isopropylhexa-2,5-dienal dehydrogenase, encoded by SAG0110_RS118180 or WP_000542446.1.
Subsystem: Limonene and pinene degradation

- H2O + N-Methyl-2-oxoglutaramate ⇌ 2-Oxoglutarate + methylammonium in the cytosol. N-Methyl-2-oxoglutaramate methylamidohydrolase, encoded by WP_000392202.1 or WP_001875682.1 or WP_000824615.1 or WP_000231326.1 or WP_000511832.1.
Subsystem: Primary amine metabolism

- H+ + NADPH + Nitrate → H2O + NADP+ + Nitrite in the cytosol. nitrate reductase NADPH (EC 1.7.1.3), encoded by SAG0110_RS114035.
Subsystem: Nitrogen metabolism

- H+ + Oxaloacetate → CO2 + Pyruvate in the cytosol. Oxaloacetate Decarboxylase (EC 1.1.1.38, 1.1.1.40, 4.1.1.-, 4.1.1.3), encoded by SAG0110_RS115735 or WP_000348821.1.
- ATP + D-glycerate → 3-Phospho-D-glycerate + ADP + H+ in the cytosol. ATP:(R)-Glycerate 3-Phosphotransferase Ec:2.7.1.31, encoded by SAG0110_RS118275 or WP_000869908.1 or SAG0110_RS120540 or SAG0110_RS119285 or SAG0110_RS0112105.
Subsystem: Unassigned

- (Z)-Phenylacetaldehyde oxime ⇌ Benzyl cyanide + H2O in the cytosol. (Z)-phenylacetaldehyde-oxime hydro-lyase, encoded by SAG0110_RS117175 or WP_000369172.1 or WP_000625941.1.
Subsystem: Cyanoamino acid metabolism

- H2O + Diphosphate → H+ + 2 phosphate in the cytosol. Inorganic Diphosphatase (EC 3.6.1.1), encoded by SAG0110_RS116105 or QOR44_RS06870 [WP_000036019.1].
Subsystem: Oxidative phosphorylation

- NAD+ + All-trans-Retinol ⇌ H+ + NADH + All-trans-Retinal in the cytosol. Retinol Dehydrogenase (All-Trans) (EC 1.1.1.1, 1.1.1.105), encoded by SAG0110_RS114925 or SAG0110_RS114930 or SAG0110_RS122410 or QOR44_RS07990 [WP_001200719.1].
- All-trans-Retinol ⇌ 11-cis-retinol in the cytosol. Retinol Isomerase (11-Cis) (EC 5.2.1.7), encoded by tpiA [WP_000087883.1].
Subsystem: Vitamin A metabolism

- ATP + Lipoate ⇌ lipoyl-AMP(1-) + Diphosphate in the cytosol. RE1944 (EC 2.3.1.65), encoded by SAG0110_RS118860 or SAG0110_RS118165.
Subsystem: Lipoate metabolism

- H2O + Se-Adenosylselenohomocysteine → Adenosine + Selenohomocysteine in the cytosol. Se-Adenosylselenohomocysteine Hydrolase (EC 3.3.1.1), encoded by SAG0110_RS117295 or WP_000128173.1 or WP_000158740.1.
- ATP + H+ + selenate → Adenylylselenate + Diphosphate in the cytosol. Selenate Adenylyltransferase (EC 2.7.7.4), encoded by WP_000802343.1.
Subsystem: Selenoamino acid metabolism

- 2 H+ + 2 superoxide → Hydrogen peroxide + O2 in the cytosol. Superoxide Dismutase (EC 1.15.1.1), encoded by SAG0110_RS119310.
- Hydrogen peroxide + Reduced thioredoxin → 2 H2O + Oxidized thioredoxin in the cytosol. hydrogen peroxide reductase (thioredoxin) (EC 1.11.1.7), encoded by SAG0110_RS117045.
Subsystem: ROS detoxification

- H2O + Hypotaurine + NAD+ ⇌ H+ + NADH + Taurine in the cytosol. Hypotaurine:NAD+ Oxidoreductase, encoded by WP_000043884.1.
- L-arginine + Taurine ⇌ Ornithine + Taurocyamine in the cytosol. L-arginine:taurine amidinotransferase, encoded by fsa [WP_000873297.1] or SAG0110_RS121140 or SAG0110_RS113300.
Subsystem: Taurine and hypotaurine metabolism

- ATP + Dephospho-CoA + H+ ⇌ Adenine + 2-(5-triphosphoribosyl)-3-dephospho-CoA in the cytosol. triphosphoribosyl-dephospho-CoA synthase, encoded by SAG0110_RS117645 or WP_000156043.1 or upp [WP_000514490.1] or WP_000103845.1 or SAG0110_RS115940.
- H2O + Peptide-L-methionine + Oxidized thioredoxin ⇌ Peptide-L-methionine (R)-S-oxide + Reduced thioredoxin in the cytosol. Peptide-methionine thioredoxin-disulfide S-oxidoreductase, encoded by SAG0110_RS118755.
Subsystem: Others

- N-[(R)-pantothenoyl]-L-cysteinate + ATP ⇌ N-((R)-4-Phosphopantothenoyl)-L-cysteine + ADP + H+ in the cytosol. ATP:Pantothenate 4-Phosphotransferase (EC 2.7.1.33), encoded by SAG0110_RS118665.
Subsystem: CoA catabolism

- NAD+ + 5beta-cholestane-3alpha,7alpha,26-triol ⇌ H+ + NADH + 3alpha,7alpha-dihydroxy-5beta-cholestan-26-al in the cytosol. Alcohol Dehydrogenase Bile Acid Biosynthesis, encoded by QOR44_RS07990 [WP_001200719.1] or SAG0110_RS122410 or SAG0110_RS114925 or SAG0110_RS114930.
Subsystem: Bile acid synthesis